Cysteine Metabolism in an organism or community that the file does not name
Subsystem of SRR9275163.asm1 (Gibbons-Lab/2021_microbiome_course_data), a genome-scale metabolic model of an organism or community that the file does not name. It holds 13 reactions and 13 genes.
The model file names no subsystems; reactions are grouped by the subsystem or pathway that their identifiers have in BiGG, VMH, KEGG or MetaCyc, so a group may be only a fragment of its pathway.

1. 3-sulfino-alanine transaminase (irreversible) (3SALATAi), EC 2.6.1.1
   3-Sulfino-L-alanine + 2-Oxoglutarate + H+ <=> 3-Sulfinopyruvate + L-Glutamate  (cytosol)
   Genes: k141_42_5
   MetaNetX MNXR94980

2. Alanyl aminopeptidase (cys-gly) (AMPTASECG), EC 3.4.11.1, 3.4.11.2, 3.4.11.23, 3.4.13.-, 3.4.13.18
   Cys Gly + H2O => L-Cysteine + Glycine  (cytosol)
   Genes: k141_32_53 or k141_32_80 or k141_36_23
   Rhea 28783, 28784; KEGG R00899; MetaNetX MNXR95828

3. Cysteine Desulfhydrase (CYSDS), EC 4.4.1.1, 4.4.1.28, 4.4.1.8
   L-Cysteine + H2O => Hydrogen sulfide + Ammonium + Pyruvate  (cytosol)
   Genes: k141_48_42 or k141_57_168 or k141_57_52 or k141_58_16
   Rhea 24931, 24932; KEGG R00782; MetaNetX MNXR96994

4. Cysteine synthase (CYSS), EC 2.5.1.47, 2.5.1.65
   O-Acetyl-L-serine + Hydrogen sulfide => Acetate + L-Cysteine + H+  (cytosol)
   Genes: k141_58_15 or k141_8_3
   Rhea 14829, 14830; KEGG R00897; MetaNetX MNXR97007

5. Cysteine desulfurase (CYSDSF)
   L-Cysteine <=> L-Alanine + Sulfur  (cytosol)
   Genes: k141_32_80
   MetaNetX MNXR138195

6. Cysteine transaminase (CYSTA), EC 2.6.1.1, 2.6.1.3
   2-Oxoglutarate + L-Cysteine => L-Glutamate + Mercaptopyruvate  (cytosol)
   Genes: k141_42_5 or k141_57_206
   Rhea 17441, 17442; KEGG R00895, R00896; MetaNetX MNXR96990

7. Cysteine synthase (CYSS_2), EC 2.5.1.47, 2.5.1.65
   O-Acetyl-L-serine + Hydrogen sulfide => Acetate + L-Cysteine + H+  (cytosol)
   Genes: k141_58_15
   Rhea 14829, 14830; KEGG R00897; MetaNetX MNXR97007

8. ASPA2
   3-Sulfino-L-alanine + 2-Oxoglutarate + H+ => 3-Sulfinopyruvate + L-Glutamate  (cytosol)
   Genes: k141_42_5

9. Phosphoadenylyl-sulfate reductase (thioredoxin) (PAPSR), EC 1.8.4.8
   3'-Phosphoadenylyl sulfate + Reduced thioredoxin => 2 H+ + Adenosine 3',5'-bisphosphate + Sulfite + Oxidized thioredoxin  (cytosol)
   Genes: k141_13_23
   KEGG R02021; MetaNetX MNXR102376

10. Serine O-acetyltransferase (SERAT), EC 2.3.1.30
   Acetyl-CoA + L-Serine <=> O-Acetyl-L-serine + CoA  (cytosol)
   Genes: k141_26_24
   Rhea 24560, 24561; KEGG R00586; MetaNetX MNXR104275

11. Cysteine synthase  Thiosulfate (AHSERL4), EC 2.5.1.47, 2.5.1.49, 4.2.99.8
   O-Acetyl-L-serine + Reduced thioredoxin + Thiosulfate => Acetate + L-Cysteine + H+ + Sulfite + Oxidized thioredoxin  (cytosol)
   Genes: k141_58_15 or k141_8_3
   KEGG R04859; MetaNetX MNXR95636

12. O-acetyl-L-serine sulfhydrylase (SLCYSS), EC 2.5.1.47
   O-Acetyl-L-serine + Thiosulfate => Acetate + S-Sulfo-L-cysteine  (cytosol)
   Genes: k141_57_52 or k141_58_15
   Rhea 30891, 30892; KEGG R03132; MetaNetX MNXR95415

13. S-sulfo-L-cysteine sulfite lyase (SCYSSL)
   2 Reduced glutathione + S-Sulfo-L-cysteine => L-Cysteine + Oxidized glutathione + H+ + Sulfite  (cytosol)
   MetaNetX MNXR104299

Genes: k141_42_5, k141_58_15, k141_8_3, k141_32_53, k141_32_80, k141_36_23, k141_48_42, k141_57_168, k141_57_52, k141_58_16, k141_57_206, k141_13_23, k141_26_24